One subsystem of Path2Models BMID000000140918, a genome-scale metabolic model of Symbiobacterium thermophilum (strain T / IAM 14863): 27 reactions and 58 genes.
The model assigns no subsystems; reactions are grouped by the KEGG pathway of their KEGG reaction, so a group may be only a fragment of its pathway. Arrows are two-way because the pipeline did not curate directions.

- H(+) + phosphate + L-selenocysteinyl-tRNA(Sec) ⇌ selenophosphate + L-seryl-tRNA(Sec) in the intracellular. selenophosphate:L-seryl-tRNASec selenium transferase (EC 2.9.1.1), encoded by STH2591 or MetaCyc_GJMM_2674_MONOMER.
- H(+) + ATP + L-serine + tRNA(Sec) ⇌ diphosphate(3-) + AMP + L-seryl-tRNA(Sec) in the intracellular. L-serine:tRNASec ligase (AMP-forming) (EC 6.1.1.11), encoded by STH10 or MetaCyc_GJMM_10_MONOMER.
- ATP + L-glutamate + tRNA(Glu) ⇌ diphosphate(3-) + AMP + L-glutamyl-tRNA(Glu) in the intracellular. L-glutamate:tRNA(Glu) ligase (AMP-forming) (EC 6.1.1.17, 6.1.1.24), encoded by STH2668 or STH16 or MetaCyc_GJMM_17_MONOMER or MetaCyc_GJMM_2752_MONOMER.
- H2O + ATP + L-glutamine zwitterion + L-glutamyl-tRNA(Glu) ⇌ 2 H(+) + ADP + L-glutamate + Gln-tRNA(Gln) + phosphate in the intracellular. Glu-tRNA(Gln):L-glutamine amido-ligase(ADP-forming) (EC 6.3.5.7), encoded by STH2820 or STH2821 or STH2822 or MetaCyc_GJMM_2919_MONOMER or MetaCyc_GJMM_2920_MONOMER or MetaCyc_GJMM_2921_MONOMER.
- H(+) + diphosphate(3-) + AMP + Gln-tRNA(Gln) ⇌ ATP + L-glutamine zwitterion + tRNA(Gln) in the intracellular. L-Glutamine:tRNA(Gln) ligase (AMP-forming) (EC 6.1.1.18), no gene assigned.
- H2O + ATP + L-glutamine zwitterion + L-aspartyl-tRNA(Asn) ⇌ 2 H(+) + ADP + L-glutamate + Asn-tRNA(Asn) + phosphate in the intracellular. Asp-tRNA(Asn):L-glutamine amido-ligase (ADP-forming) (EC 6.3.5.6), encoded by STH2820 or STH2821 or STH2822 or MetaCyc_GJMM_2920_MONOMER or MetaCyc_GJMM_2921_MONOMER.
- H(+) + diphosphate(3-) + AMP + Asn-tRNA(Asn) ⇌ L-asparagine zwitterion + ATP + tRNA(Asn) in the intracellular. L-Asparagine:tRNA(Asn) ligase (AMP-forming) (EC 6.1.1.22), encoded by STH1582 or MetaCyc_GJMM_1651_MONOMER.
- ATP + L-aspartate(1-) + tRNA(Asn) ⇌ diphosphate(3-) + AMP + L-aspartyl-tRNA(Asn) in the intracellular. L-Aspartate:tRNAAsp ligase (AMP-forming) (EC 6.1.1.-, 6.1.1.23), encoded by MetaCyc_GJMM_1651_MONOMER.
- ATP + L-aspartate(1-) + tRNA(Asp) ⇌ diphosphate(3-) + AMP + L-aspartyl-tRNA(Asn) in the intracellular. L-Aspartate:tRNA(Asp) ligase (AMP-forming) (EC 6.1.1.12, 6.1.1.23), encoded by STH2421 or MetaCyc_GJMM_2499_MONOMER.
- H(+) + diphosphate(3-) + AMP + L-isoleucyl-tRNA(Ile) ⇌ L-isoleucine zwitterion + ATP + tRNA(Ile) in the intracellular. L-Isoleucine:tRNA(Ile) ligase (AMP-forming) (EC 6.1.1.5), encoded by STH1231 or MetaCyc_GJMM_1300_MONOMER.
- H(+) + diphosphate(3-) + AMP + L-histidyl-tRNA(His) ⇌ L-histidine zwitterion + ATP + tRNA(His) in the intracellular. L-Histidine:tRNA(His) ligase (AMP-forming) (EC 6.1.1.21), encoded by STH2422 or MetaCyc_GJMM_2500_MONOMER or MetaCyc_GJMM_2940_MONOMER.
- H(+) + diphosphate(3-) + AMP + L-phenylalanyl-tRNA(Phe) ⇌ ATP + tRNA(Phe) + L-phenylalanine in the intracellular. L-Phenylalanine:tRNA(Ala) ligase (AMP-forming) (EC 6.1.1.20), encoded by STH1105 or STH1106 or MetaCyc_GJMM_1166_MONOMER or MetaCyc_GJMM_1167_MONOMER.
- 2 H(+) + diphosphate(3-) + AMP + Arg-tRNA(Arg) ⇌ ATP + L-argininium(1+) + tRNA(Arg) in the intracellular. L-Arginine:tRNA(Arg) ligase (AMP-forming) (EC 6.1.1.19), encoded by STH19 or MetaCyc_GJMM_35_MONOMER.
- H(+) + ATP + L-cysteine zwitterion + tRNA(Cys) ⇌ diphosphate(3-) + AMP + L-cysteinyl-tRNA(Cys) in the intracellular. L-Cysteine:tRNA(Cys) ligase (AMP-forming) (EC 6.1.1.16), encoded by STH3119 or MetaCyc_GJMM_3221_MONOMER.
- H(+) + diphosphate(3-) + AMP + glycyl-tRNA(Gly) ⇌ glycine + ATP + tRNA(Gly) in the intracellular. glycine:tRNA(Gly) ligase (AMP-forming) (EC 6.1.1.14), encoded by STH574 or STH575 or MetaCyc_GJMM_617_MONOMER or MetaCyc_GJMM_616_MONOMER.
- H(+) + diphosphate(3-) + AMP + L-seryl-tRNA(Ser) ⇌ ATP + L-serine + tRNA(Ser) in the intracellular. L-Serine:tRNA(Ser) ligase (AMP-forming) (EC 6.1.1.11), encoded by STH10 or MetaCyc_GJMM_10_MONOMER.
- H(+) + diphosphate(3-) + AMP + Met-tRNA(Met) ⇌ ATP + L-methionine zwitterion + tRNA(Met) in the intracellular. L-Methionine:tRNAMet ligase (AMP-forming) (EC 6.1.1.10), encoded by STH3252 or MetaCyc_GJMM_2912_MONOMER or MetaCyc_GJMM_3364_MONOMER.
- H(+) + diphosphate(3-) + AMP + L-valyl-tRNA(Val) ⇌ L-valine zwitterion + ATP + tRNA(Val) in the intracellular. L-Valine:tRNAVal ligase (AMP-forming) (EC 6.1.1.9), encoded by STH366 or MetaCyc_GJMM_408_MONOMER.
- H(+) + diphosphate(3-) + AMP + Ala-tRNA(Ala) ⇌ ATP + L-alanine zwitterion + tRNA(Ala) in the intracellular. L-Alanine:tRNA(Ala) ligase (AMP-forming) (EC 6.1.1.7), encoded by STH2000 or MetaCyc_GJMM_2073_MONOMER or MetaCyc_GJMM_2865_MONOMER.
- H(+) + ATP + L-lysinium(1+) + MNXM95609 ⇌ diphosphate(3-) + AMP + L-lysyl-tRNA(Lys) in the intracellular. L-Lysine:tRNALys ligase (AMP-forming) (EC 6.1.1.6), encoded by STH208 or STH525 or MetaCyc_GJMM_567_MONOMER or MetaCyc_GJMM_224_MONOMER.
- H(+) + diphosphate(3-) + AMP + Leu-tRNA(Leu) ⇌ L-leucine zwitterion + ATP + tRNA(Leu) in the intracellular. L-Leucine:tRNA(Leu) ligase (AMP-forming) (EC 6.1.1.4), encoded by STH444 or MetaCyc_GJMM_486_MONOMER.
- H(+) + diphosphate(3-) + AMP + L-threonyl-tRNA(Thr) ⇌ L-threonine zwitterion + ATP + tRNA(Thr) in the intracellular. L-Threonine:tRNA(Thr) ligase (AMP-forming) (EC 6.1.1.3), encoded by STH2558 or MetaCyc_GJMM_2639_MONOMER.
- H(+) + diphosphate(3-) + AMP + L-tryptophyl-tRNA(Trp) ⇌ ATP + tRNA(Trp) + L-tryptophan zwitterion in the intracellular. L-Tryptophan -tRNA(Trp) ligase (AMP-forming) (EC 6.1.1.2), encoded by STH1411 or MetaCyc_GJMM_1480_MONOMER.
- H(+) + diphosphate(3-) + AMP + L-tyrosyl-tRNA(Tyr) ⇌ ATP + L-tyrosine zwitterion + tRNA(Tyr) in the intracellular. L-Tyrosine:tRNA(Tyr) ligase (AMP-forming) (EC 6.1.1.1), encoded by STH1122 or MetaCyc_GJMM_1191_MONOMER.
- H(+) + diphosphate(3-) + AMP + L-prolyl-tRNA(Pro) ⇌ L-proline + ATP + tRNA(Pro) in the intracellular. L-proline:tRNA(Pro) ligase (AMP-forming) (EC 6.1.1.15), encoded by STH1502 or MetaCyc_GJMM_1571_MONOMER.
- H(+) + ATP + tRNA(Gln) + L-glutamate ⇌ diphosphate(3-) + AMP + L-glutamyl-tRNA(Glu) in the intracellular. L-Glutamate:tRNA(Gln) ligase (AMP-forming) (EC 6.1.1.24), encoded by STH16 or MetaCyc_GJMM_17_MONOMER.
- (6S)-5,6,7,8-tetrahydrofolate + N-formylmethionyl-tRNA(fMet) ⇌ 10-formyltetrahydrofolate(2-) + Met-tRNA(Met) in the intracellular. 10-Formyltetrahydrofolate:L-methionyl-tRNA N-formyltransferase (EC 2.1.2.9), encoded by STH1344.

Subsystem: Aminoacyl-tRNA biosynthesis